Reactions with no subsystem in Saccharomyces cerevisiae S288C (part 115 of 128)
Subsystem of modelSCE_SOD (edkerk/pcSecYeastSpecies), a genome-scale metabolic model of Saccharomyces cerevisiae S288C. It holds 21258 reactions and 874 genes.

- 2314 H2O + 1157 ATP + 1157 GTP + 19 Ala-tRNA(Ala) + 31 Arg-tRNA(Arg) + 37 Asn-tRNA(Asn) + 39 Asp-tRNA(Asp) + 5 Cys-tRNA(Cys) + 30 Gln-tRNA(Gln) + 45 Glu-tRNA(Glu) + 17 Gly-tRNA(Gly) + 11 His-tRNA(His) + 44 Ile-tRNA(Ile) + 63 Leu-tRNA(Leu) + 45 Lys-tRNA(Lys) + 12 Met-tRNA(Met) + 28 Phe-tRNA(Phe) + 16 Pro-tRNA(Pro) + 47 Ser-tRNA(Ser) + 31 Thr-tRNA(Thr) + 3 Trp-tRNA(Trp) + 19 Tyr-tRNA(Tyr) + 36 Val-tRNA(Val) -> 2314 H+ + 2314 phosphate + 1157 ADP + 1157 GDP + 19 tRNA(Ala) + 31 tRNA(Arg) + 37 tRNA(Asn) + 39 tRNA(Asp) + 5 tRNA(Cys) + 30 tRNA(Gln) + 45 tRNA(Glu) + 17 tRNA(Gly) + 11 tRNA(His) + 44 tRNA(Ile) + 63 tRNA(Leu) + 45 tRNA(Lys) + 12 tRNA(Met) + 28 tRNA(Phe) + 16 tRNA(Pro) + 47 tRNA(Ser) + 31 tRNA(Thr) + 3 tRNA(Trp) + 19 tRNA(Tyr) + 36 tRNA(Val) + YGL095C_peptide in the cytoplasm. r_YGL095C_peptide_translation, no gene assigned.
- 3562 H2O + 1781 ATP + 1781 GTP + 63 Ala-tRNA(Ala) + 30 Arg-tRNA(Arg) + 52 Asn-tRNA(Asn) + 61 Asp-tRNA(Asp) + 6 Cys-tRNA(Cys) + 28 Gln-tRNA(Gln) + 77 Glu-tRNA(Glu) + 63 Gly-tRNA(Gly) + 14 His-tRNA(His) + 41 Ile-tRNA(Ile) + 78 Leu-tRNA(Leu) + 51 Lys-tRNA(Lys) + 9 Met-tRNA(Met) + 43 Phe-tRNA(Phe) + 32 Pro-tRNA(Pro) + 66 Ser-tRNA(Ser) + 55 Thr-tRNA(Thr) + 20 Trp-tRNA(Trp) + 33 Tyr-tRNA(Tyr) + 68 Val-tRNA(Val) -> 3562 H+ + 3562 phosphate + 1781 ADP + 1781 GDP + 63 tRNA(Ala) + 30 tRNA(Arg) + 52 tRNA(Asn) + 61 tRNA(Asp) + 6 tRNA(Cys) + 28 tRNA(Gln) + 77 tRNA(Glu) + 63 tRNA(Gly) + 14 tRNA(His) + 41 tRNA(Ile) + 78 tRNA(Leu) + 51 tRNA(Lys) + 9 tRNA(Met) + 43 tRNA(Phe) + 32 tRNA(Pro) + 66 tRNA(Ser) + 55 tRNA(Thr) + 20 tRNA(Trp) + 33 tRNA(Tyr) + 68 tRNA(Val) + YGL137W_peptide in the cytoplasm. r_YGL137W_peptide_translation, no gene assigned.
- 818 H2O + 409 ATP + 409 GTP + 10 Ala-tRNA(Ala) + 13 Arg-tRNA(Arg) + 10 Asn-tRNA(Asn) + 12 Asp-tRNA(Asp) + 3 Cys-tRNA(Cys) + 7 Gln-tRNA(Gln) + 12 Glu-tRNA(Glu) + 10 Gly-tRNA(Gly) + 6 His-tRNA(His) + 12 Ile-tRNA(Ile) + 17 Leu-tRNA(Leu) + 9 Lys-tRNA(Lys) + 2 Met-tRNA(Met) + 17 Phe-tRNA(Phe) + 5 Pro-tRNA(Pro) + 18 Ser-tRNA(Ser) + 15 Thr-tRNA(Thr) + 2 Trp-tRNA(Trp) + 8 Tyr-tRNA(Tyr) + 16 Val-tRNA(Val) -> 818 H+ + 818 phosphate + 409 ADP + 409 GDP + 10 tRNA(Ala) + 13 tRNA(Arg) + 10 tRNA(Asn) + 12 tRNA(Asp) + 3 tRNA(Cys) + 7 tRNA(Gln) + 12 tRNA(Glu) + 10 tRNA(Gly) + 6 tRNA(His) + 12 tRNA(Ile) + 17 tRNA(Leu) + 9 tRNA(Lys) + 2 tRNA(Met) + 17 tRNA(Phe) + 5 tRNA(Pro) + 18 tRNA(Ser) + 15 tRNA(Thr) + 2 tRNA(Trp) + 8 tRNA(Tyr) + 16 tRNA(Val) + YGL200C_peptide in the cytoplasm. r_YGL200C_peptide_translation, no gene assigned.
- 6618 H2O + 3309 ATP + 3309 GTP + 127 Ala-tRNA(Ala) + 52 Arg-tRNA(Arg) + 101 Asn-tRNA(Asn) + 100 Asp-tRNA(Asp) + 14 Cys-tRNA(Cys) + 74 Gln-tRNA(Gln) + 127 Glu-tRNA(Glu) + 67 Gly-tRNA(Gly) + 30 His-tRNA(His) + 128 Ile-tRNA(Ile) + 205 Leu-tRNA(Leu) + 118 Lys-tRNA(Lys) + 22 Met-tRNA(Met) + 67 Phe-tRNA(Phe) + 58 Pro-tRNA(Pro) + 101 Ser-tRNA(Ser) + 76 Thr-tRNA(Thr) + 14 Trp-tRNA(Trp) + 70 Tyr-tRNA(Tyr) + 103 Val-tRNA(Val) -> 6618 H+ + 6618 phosphate + 3309 ADP + 3309 GDP + 127 tRNA(Ala) + 52 tRNA(Arg) + 101 tRNA(Asn) + 100 tRNA(Asp) + 14 tRNA(Cys) + 74 tRNA(Gln) + 127 tRNA(Glu) + 67 tRNA(Gly) + 30 tRNA(His) + 128 tRNA(Ile) + 205 tRNA(Leu) + 118 tRNA(Lys) + 22 tRNA(Met) + 67 tRNA(Phe) + 58 tRNA(Pro) + 101 tRNA(Ser) + 76 tRNA(Thr) + 14 tRNA(Trp) + 70 tRNA(Tyr) + 103 tRNA(Val) + YGL206C_peptide in the cytoplasm. r_YGL206C_peptide_translation, no gene assigned.
- 350 H2O + 175 ATP + 175 GTP + 6 Ala-tRNA(Ala) + Asn-tRNA(Asn) + Asp-tRNA(Asp) + Cys-tRNA(Cys) + 3 Gln-tRNA(Gln) + 2 Glu-tRNA(Glu) + 5 Gly-tRNA(Gly) + 2 His-tRNA(His) + 6 Ile-tRNA(Ile) + 10 Leu-tRNA(Leu) + 6 Lys-tRNA(Lys) + 2 Met-tRNA(Met) + 10 Phe-tRNA(Phe) + 2 Pro-tRNA(Pro) + 12 Ser-tRNA(Ser) + 6 Thr-tRNA(Thr) + 5 Tyr-tRNA(Tyr) + 7 Val-tRNA(Val) -> 350 H+ + 350 phosphate + 175 ADP + 175 GDP + 6 tRNA(Ala) + tRNA(Asn) + tRNA(Asp) + tRNA(Cys) + 3 tRNA(Gln) + 2 tRNA(Glu) + 5 tRNA(Gly) + 2 tRNA(His) + 6 tRNA(Ile) + 10 tRNA(Leu) + 6 tRNA(Lys) + 2 tRNA(Met) + 10 tRNA(Phe) + 2 tRNA(Pro) + 12 tRNA(Ser) + 6 tRNA(Thr) + 5 tRNA(Tyr) + 7 tRNA(Val) + YGL226C_A_peptide in the cytoplasm. r_YGL226C_A_peptide_translation, no gene assigned.
- 3646 H2O + 1823 ATP + 1823 GTP + 35 Ala-tRNA(Ala) + 30 Arg-tRNA(Arg) + 62 Asn-tRNA(Asn) + 62 Asp-tRNA(Asp) + 7 Cys-tRNA(Cys) + 40 Gln-tRNA(Gln) + 72 Glu-tRNA(Glu) + 23 Gly-tRNA(Gly) + 10 His-tRNA(His) + 77 Ile-tRNA(Ile) + 117 Leu-tRNA(Leu) + 63 Lys-tRNA(Lys) + 25 Met-tRNA(Met) + 57 Phe-tRNA(Phe) + 33 Pro-tRNA(Pro) + 78 Ser-tRNA(Ser) + 52 Thr-tRNA(Thr) + 7 Trp-tRNA(Trp) + 26 Tyr-tRNA(Tyr) + 35 Val-tRNA(Val) -> 3646 H+ + 3646 phosphate + 1823 ADP + 1823 GDP + 35 tRNA(Ala) + 30 tRNA(Arg) + 62 tRNA(Asn) + 62 tRNA(Asp) + 7 tRNA(Cys) + 40 tRNA(Gln) + 72 tRNA(Glu) + 23 tRNA(Gly) + 10 tRNA(His) + 77 tRNA(Ile) + 117 tRNA(Leu) + 63 tRNA(Lys) + 25 tRNA(Met) + 57 tRNA(Phe) + 33 tRNA(Pro) + 78 tRNA(Ser) + 52 tRNA(Thr) + 7 tRNA(Trp) + 26 tRNA(Tyr) + 35 tRNA(Val) + YGL233W_peptide in the cytoplasm. r_YGL233W_peptide_translation, no gene assigned.
- 1450 H2O + 725 ATP + 725 GTP + 17 Ala-tRNA(Ala) + 11 Arg-tRNA(Arg) + 15 Asn-tRNA(Asn) + 23 Asp-tRNA(Asp) + 2 Cys-tRNA(Cys) + 17 Gln-tRNA(Gln) + 24 Glu-tRNA(Glu) + 30 Gly-tRNA(Gly) + 2 His-tRNA(His) + 22 Ile-tRNA(Ile) + 28 Leu-tRNA(Leu) + 34 Lys-tRNA(Lys) + 12 Met-tRNA(Met) + 23 Phe-tRNA(Phe) + 23 Pro-tRNA(Pro) + 36 Ser-tRNA(Ser) + 14 Thr-tRNA(Thr) + Trp-tRNA(Trp) + 7 Tyr-tRNA(Tyr) + 21 Val-tRNA(Val) -> 1450 H+ + 1450 phosphate + 725 ADP + 725 GDP + 17 tRNA(Ala) + 11 tRNA(Arg) + 15 tRNA(Asn) + 23 tRNA(Asp) + 2 tRNA(Cys) + 17 tRNA(Gln) + 24 tRNA(Glu) + 30 tRNA(Gly) + 2 tRNA(His) + 22 tRNA(Ile) + 28 tRNA(Leu) + 34 tRNA(Lys) + 12 tRNA(Met) + 23 tRNA(Phe) + 23 tRNA(Pro) + 36 tRNA(Ser) + 14 tRNA(Thr) + tRNA(Trp) + 7 tRNA(Tyr) + 21 tRNA(Val) + YGR048W_peptide in the cytoplasm. r_YGR048W_peptide_translation, no gene assigned.
- 938 H2O + 469 ATP + 469 GTP + 19 Ala-tRNA(Ala) + 10 Arg-tRNA(Arg) + 12 Asn-tRNA(Asn) + 36 Asp-tRNA(Asp) + 13 Gln-tRNA(Gln) + 28 Glu-tRNA(Glu) + 11 Gly-tRNA(Gly) + 2 His-tRNA(His) + 12 Ile-tRNA(Ile) + 15 Leu-tRNA(Leu) + 23 Lys-tRNA(Lys) + 2 Met-tRNA(Met) + 12 Phe-tRNA(Phe) + 6 Pro-tRNA(Pro) + 14 Ser-tRNA(Ser) + 9 Thr-tRNA(Thr) + 2 Trp-tRNA(Trp) + 2 Tyr-tRNA(Tyr) + 6 Val-tRNA(Val) -> 938 H+ + 938 phosphate + 469 ADP + 469 GDP + 19 tRNA(Ala) + 10 tRNA(Arg) + 12 tRNA(Asn) + 36 tRNA(Asp) + 13 tRNA(Gln) + 28 tRNA(Glu) + 11 tRNA(Gly) + 2 tRNA(His) + 12 tRNA(Ile) + 15 tRNA(Leu) + 23 tRNA(Lys) + 2 tRNA(Met) + 12 tRNA(Phe) + 6 tRNA(Pro) + 14 tRNA(Ser) + 9 tRNA(Thr) + 2 tRNA(Trp) + 2 tRNA(Tyr) + 6 tRNA(Val) + YGR167W_peptide in the cytoplasm. r_YGR167W_peptide_translation, no gene assigned.
- 3042 H2O + 1521 ATP + 1521 GTP + 32 Ala-tRNA(Ala) + 26 Arg-tRNA(Arg) + 35 Asn-tRNA(Asn) + 37 Asp-tRNA(Asp) + 13 Cys-tRNA(Cys) + 25 Gln-tRNA(Gln) + 34 Glu-tRNA(Glu) + 46 Gly-tRNA(Gly) + 26 His-tRNA(His) + 53 Ile-tRNA(Ile) + 78 Leu-tRNA(Leu) + 37 Lys-tRNA(Lys) + 22 Met-tRNA(Met) + 49 Phe-tRNA(Phe) + 30 Pro-tRNA(Pro) + 57 Ser-tRNA(Ser) + 48 Thr-tRNA(Thr) + 25 Trp-tRNA(Trp) + 43 Tyr-tRNA(Tyr) + 44 Val-tRNA(Val) -> 3042 H+ + 3042 phosphate + 1521 ADP + 1521 GDP + 32 tRNA(Ala) + 26 tRNA(Arg) + 35 tRNA(Asn) + 37 tRNA(Asp) + 13 tRNA(Cys) + 25 tRNA(Gln) + 34 tRNA(Glu) + 46 tRNA(Gly) + 26 tRNA(His) + 53 tRNA(Ile) + 78 tRNA(Leu) + 37 tRNA(Lys) + 22 tRNA(Met) + 49 tRNA(Phe) + 30 tRNA(Pro) + 57 tRNA(Ser) + 48 tRNA(Thr) + 25 tRNA(Trp) + 43 tRNA(Tyr) + 44 tRNA(Val) + YGR199W_peptide in the cytoplasm. r_YGR199W_peptide_translation, no gene assigned.
- 3242 H2O + 1621 ATP + 1621 GTP + 48 Ala-tRNA(Ala) + 35 Arg-tRNA(Arg) + 44 Asn-tRNA(Asn) + 54 Asp-tRNA(Asp) + 12 Cys-tRNA(Cys) + 28 Gln-tRNA(Gln) + 52 Glu-tRNA(Glu) + 23 Gly-tRNA(Gly) + 15 His-tRNA(His) + 59 Ile-tRNA(Ile) + 89 Leu-tRNA(Leu) + 55 Lys-tRNA(Lys) + 18 Met-tRNA(Met) + 29 Phe-tRNA(Phe) + 29 Pro-tRNA(Pro) + 94 Ser-tRNA(Ser) + 40 Thr-tRNA(Thr) + 6 Trp-tRNA(Trp) + 34 Tyr-tRNA(Tyr) + 46 Val-tRNA(Val) -> 3242 H+ + 3242 phosphate + 1621 ADP + 1621 GDP + 48 tRNA(Ala) + 35 tRNA(Arg) + 44 tRNA(Asn) + 54 tRNA(Asp) + 12 tRNA(Cys) + 28 tRNA(Gln) + 52 tRNA(Glu) + 23 tRNA(Gly) + 15 tRNA(His) + 59 tRNA(Ile) + 89 tRNA(Leu) + 55 tRNA(Lys) + 18 tRNA(Met) + 29 tRNA(Phe) + 29 tRNA(Pro) + 94 tRNA(Ser) + 40 tRNA(Thr) + 6 tRNA(Trp) + 34 tRNA(Tyr) + 46 tRNA(Val) + YGR261C_peptide in the cytoplasm. r_YGR261C_peptide_translation, no gene assigned.
- 1246 H2O + 623 ATP + 623 GTP + 15 Ala-tRNA(Ala) + 9 Arg-tRNA(Arg) + 17 Asn-tRNA(Asn) + 7 Asp-tRNA(Asp) + 3 Cys-tRNA(Cys) + 11 Gln-tRNA(Gln) + 7 Glu-tRNA(Glu) + 25 Gly-tRNA(Gly) + 2 His-tRNA(His) + 25 Ile-tRNA(Ile) + 34 Leu-tRNA(Leu) + 20 Lys-tRNA(Lys) + 8 Met-tRNA(Met) + 28 Phe-tRNA(Phe) + 7 Pro-tRNA(Pro) + 29 Ser-tRNA(Ser) + 19 Thr-tRNA(Thr) + 5 Trp-tRNA(Trp) + 18 Tyr-tRNA(Tyr) + 22 Val-tRNA(Val) -> 1246 H+ + 1246 phosphate + 623 ADP + 623 GDP + 15 tRNA(Ala) + 9 tRNA(Arg) + 17 tRNA(Asn) + 7 tRNA(Asp) + 3 tRNA(Cys) + 11 tRNA(Gln) + 7 tRNA(Glu) + 25 tRNA(Gly) + 2 tRNA(His) + 25 tRNA(Ile) + 34 tRNA(Leu) + 20 tRNA(Lys) + 8 tRNA(Met) + 28 tRNA(Phe) + 7 tRNA(Pro) + 29 tRNA(Ser) + 19 tRNA(Thr) + 5 tRNA(Trp) + 18 tRNA(Tyr) + 22 tRNA(Val) + YGR284C_peptide in the cytoplasm. r_YGR284C_peptide_translation, no gene assigned.
- 1738 H2O + 869 ATP + 869 GTP + 56 Ala-tRNA(Ala) + 26 Arg-tRNA(Arg) + 14 Asn-tRNA(Asn) + 38 Asp-tRNA(Asp) + Cys-tRNA(Cys) + 10 Gln-tRNA(Gln) + 42 Glu-tRNA(Glu) + 13 Gly-tRNA(Gly) + 7 His-tRNA(His) + 14 Ile-tRNA(Ile) + 25 Leu-tRNA(Leu) + 56 Lys-tRNA(Lys) + 4 Met-tRNA(Met) + 22 Phe-tRNA(Phe) + 15 Pro-tRNA(Pro) + 30 Ser-tRNA(Ser) + 22 Thr-tRNA(Thr) + 6 Trp-tRNA(Trp) + 9 Tyr-tRNA(Tyr) + 24 Val-tRNA(Val) -> 1738 H+ + 1738 phosphate + 869 ADP + 869 GDP + 56 tRNA(Ala) + 26 tRNA(Arg) + 14 tRNA(Asn) + 38 tRNA(Asp) + tRNA(Cys) + 10 tRNA(Gln) + 42 tRNA(Glu) + 13 tRNA(Gly) + 7 tRNA(His) + 14 tRNA(Ile) + 25 tRNA(Leu) + 56 tRNA(Lys) + 4 tRNA(Met) + 22 tRNA(Phe) + 15 tRNA(Pro) + 30 tRNA(Ser) + 22 tRNA(Thr) + 6 tRNA(Trp) + 9 tRNA(Tyr) + 24 tRNA(Val) + YGR285C_peptide in the cytoplasm. r_YGR285C_peptide_translation, no gene assigned.
- 2158 H2O + 1079 ATP + 1079 GTP + 57 Ala-tRNA(Ala) + 16 Arg-tRNA(Arg) + 33 Asn-tRNA(Asn) + 34 Asp-tRNA(Asp) + 2 Cys-tRNA(Cys) + 15 Gln-tRNA(Gln) + 44 Glu-tRNA(Glu) + 36 Gly-tRNA(Gly) + 9 His-tRNA(His) + 37 Ile-tRNA(Ile) + 51 Leu-tRNA(Leu) + 39 Lys-tRNA(Lys) + 4 Met-tRNA(Met) + 22 Phe-tRNA(Phe) + 24 Pro-tRNA(Pro) + 36 Ser-tRNA(Ser) + 27 Thr-tRNA(Thr) + Trp-tRNA(Trp) + 12 Tyr-tRNA(Tyr) + 40 Val-tRNA(Val) -> 2158 H+ + 2158 phosphate + 1079 ADP + 1079 GDP + 57 tRNA(Ala) + 16 tRNA(Arg) + 33 tRNA(Asn) + 34 tRNA(Asp) + 2 tRNA(Cys) + 15 tRNA(Gln) + 44 tRNA(Glu) + 36 tRNA(Gly) + 9 tRNA(His) + 37 tRNA(Ile) + 51 tRNA(Leu) + 39 tRNA(Lys) + 4 tRNA(Met) + 22 tRNA(Phe) + 24 tRNA(Pro) + 36 tRNA(Ser) + 27 tRNA(Thr) + tRNA(Trp) + 12 tRNA(Tyr) + 40 tRNA(Val) + YHR064C_peptide in the cytoplasm. r_YHR064C_peptide_translation, no gene assigned.
- 2346 H2O + 1173 ATP + 1173 GTP + 50 Ala-tRNA(Ala) + 19 Arg-tRNA(Arg) + 49 Asn-tRNA(Asn) + 28 Asp-tRNA(Asp) + 3 Cys-tRNA(Cys) + 32 Gln-tRNA(Gln) + 37 Glu-tRNA(Glu) + 25 Gly-tRNA(Gly) + 11 His-tRNA(His) + 34 Ile-tRNA(Ile) + 70 Leu-tRNA(Leu) + 40 Lys-tRNA(Lys) + 11 Met-tRNA(Met) + 19 Phe-tRNA(Phe) + 34 Pro-tRNA(Pro) + 57 Ser-tRNA(Ser) + 30 Thr-tRNA(Thr) + 3 Trp-tRNA(Trp) + 10 Tyr-tRNA(Tyr) + 24 Val-tRNA(Val) -> 2346 H+ + 2346 phosphate + 1173 ADP + 1173 GDP + 50 tRNA(Ala) + 19 tRNA(Arg) + 49 tRNA(Asn) + 28 tRNA(Asp) + 3 tRNA(Cys) + 32 tRNA(Gln) + 37 tRNA(Glu) + 25 tRNA(Gly) + 11 tRNA(His) + 34 tRNA(Ile) + 70 tRNA(Leu) + 40 tRNA(Lys) + 11 tRNA(Met) + 19 tRNA(Phe) + 34 tRNA(Pro) + 57 tRNA(Ser) + 30 tRNA(Thr) + 3 tRNA(Trp) + 10 tRNA(Tyr) + 24 tRNA(Val) + YHR108W_peptide in the cytoplasm. r_YHR108W_peptide_translation, no gene assigned.
- 2446 H2O + 1223 ATP + 1223 GTP + 35 Ala-tRNA(Ala) + 25 Arg-tRNA(Arg) + 26 Asn-tRNA(Asn) + 41 Asp-tRNA(Asp) + 8 Cys-tRNA(Cys) + 21 Gln-tRNA(Gln) + 31 Glu-tRNA(Glu) + 29 Gly-tRNA(Gly) + 13 His-tRNA(His) + 33 Ile-tRNA(Ile) + 77 Leu-tRNA(Leu) + 27 Lys-tRNA(Lys) + 18 Met-tRNA(Met) + 35 Phe-tRNA(Phe) + 37 Pro-tRNA(Pro) + 55 Ser-tRNA(Ser) + 47 Thr-tRNA(Thr) + 8 Trp-tRNA(Trp) + 21 Tyr-tRNA(Tyr) + 24 Val-tRNA(Val) -> 2446 H+ + 2446 phosphate + 1223 ADP + 1223 GDP + 35 tRNA(Ala) + 25 tRNA(Arg) + 26 tRNA(Asn) + 41 tRNA(Asp) + 8 tRNA(Cys) + 21 tRNA(Gln) + 31 tRNA(Glu) + 29 tRNA(Gly) + 13 tRNA(His) + 33 tRNA(Ile) + 77 tRNA(Leu) + 27 tRNA(Lys) + 18 tRNA(Met) + 35 tRNA(Phe) + 37 tRNA(Pro) + 55 tRNA(Ser) + 47 tRNA(Thr) + 8 tRNA(Trp) + 21 tRNA(Tyr) + 24 tRNA(Val) + YHR188C_peptide in the cytoplasm. r_YHR188C_peptide_translation, no gene assigned.
- 3190 H2O + 1595 ATP + 1595 GTP + 44 Ala-tRNA(Ala) + 32 Arg-tRNA(Arg) + 39 Asn-tRNA(Asn) + 54 Asp-tRNA(Asp) + 11 Cys-tRNA(Cys) + 20 Gln-tRNA(Gln) + 54 Glu-tRNA(Glu) + 39 Gly-tRNA(Gly) + 20 His-tRNA(His) + 50 Ile-tRNA(Ile) + 90 Leu-tRNA(Leu) + 39 Lys-tRNA(Lys) + 19 Met-tRNA(Met) + 54 Phe-tRNA(Phe) + 47 Pro-tRNA(Pro) + 53 Ser-tRNA(Ser) + 50 Thr-tRNA(Thr) + 12 Trp-tRNA(Trp) + 35 Tyr-tRNA(Tyr) + 35 Val-tRNA(Val) -> 3190 H+ + 3190 phosphate + 1595 ADP + 1595 GDP + 44 tRNA(Ala) + 32 tRNA(Arg) + 39 tRNA(Asn) + 54 tRNA(Asp) + 11 tRNA(Cys) + 20 tRNA(Gln) + 54 tRNA(Glu) + 39 tRNA(Gly) + 20 tRNA(His) + 50 tRNA(Ile) + 90 tRNA(Leu) + 39 tRNA(Lys) + 19 tRNA(Met) + 54 tRNA(Phe) + 47 tRNA(Pro) + 53 tRNA(Ser) + 50 tRNA(Thr) + 12 tRNA(Trp) + 35 tRNA(Tyr) + 35 tRNA(Val) + YHR204W_peptide in the cytoplasm. r_YHR204W_peptide_translation, no gene assigned.
- 574 H2O + 287 ATP + 287 GTP + 8 Ala-tRNA(Ala) + 8 Arg-tRNA(Arg) + 6 Asn-tRNA(Asn) + 9 Asp-tRNA(Asp) + 8 Gln-tRNA(Gln) + 5 Glu-tRNA(Glu) + 14 Gly-tRNA(Gly) + His-tRNA(His) + 8 Ile-tRNA(Ile) + 13 Leu-tRNA(Leu) + 7 Lys-tRNA(Lys) + 9 Met-tRNA(Met) + 8 Phe-tRNA(Phe) + Pro-tRNA(Pro) + 18 Ser-tRNA(Ser) + 10 Thr-tRNA(Thr) + 3 Trp-tRNA(Trp) + 2 Tyr-tRNA(Tyr) + 5 Val-tRNA(Val) -> 574 H+ + 574 phosphate + 287 ADP + 287 GDP + 8 tRNA(Ala) + 8 tRNA(Arg) + 6 tRNA(Asn) + 9 tRNA(Asp) + 8 tRNA(Gln) + 5 tRNA(Glu) + 14 tRNA(Gly) + tRNA(His) + 8 tRNA(Ile) + 13 tRNA(Leu) + 7 tRNA(Lys) + 9 tRNA(Met) + 8 tRNA(Phe) + tRNA(Pro) + 18 tRNA(Ser) + 10 tRNA(Thr) + 3 tRNA(Trp) + 2 tRNA(Tyr) + 5 tRNA(Val) + YIL004C_peptide in the cytoplasm. r_YIL004C_peptide_translation, no gene assigned.
- 642 H2O + 321 ATP + 321 GTP + 6 Ala-tRNA(Ala) + 10 Arg-tRNA(Arg) + 10 Asn-tRNA(Asn) + 9 Asp-tRNA(Asp) + Cys-tRNA(Cys) + 3 Gln-tRNA(Gln) + 14 Glu-tRNA(Glu) + 6 Gly-tRNA(Gly) + 2 His-tRNA(His) + 10 Ile-tRNA(Ile) + 20 Leu-tRNA(Leu) + 22 Lys-tRNA(Lys) + 5 Met-tRNA(Met) + 3 Phe-tRNA(Phe) + 4 Pro-tRNA(Pro) + 15 Ser-tRNA(Ser) + 5 Thr-tRNA(Thr) + Trp-tRNA(Trp) + 4 Tyr-tRNA(Tyr) + 10 Val-tRNA(Val) -> 642 H+ + 642 phosphate + 321 ADP + 321 GDP + 6 tRNA(Ala) + 10 tRNA(Arg) + 10 tRNA(Asn) + 9 tRNA(Asp) + tRNA(Cys) + 3 tRNA(Gln) + 14 tRNA(Glu) + 6 tRNA(Gly) + 2 tRNA(His) + 10 tRNA(Ile) + 20 tRNA(Leu) + 22 tRNA(Lys) + 5 tRNA(Met) + 3 tRNA(Phe) + 4 tRNA(Pro) + 15 tRNA(Ser) + 5 tRNA(Thr) + tRNA(Trp) + 4 tRNA(Tyr) + 10 tRNA(Val) + YIL016W_peptide in the cytoplasm. r_YIL016W_peptide_translation, no gene assigned.
- 5282 H2O + 2641 ATP + 2641 GTP + 75 Ala-tRNA(Ala) + 61 Arg-tRNA(Arg) + 75 Asn-tRNA(Asn) + 74 Asp-tRNA(Asp) + 18 Cys-tRNA(Cys) + 41 Gln-tRNA(Gln) + 71 Glu-tRNA(Glu) + 60 Gly-tRNA(Gly) + 29 His-tRNA(His) + 109 Ile-tRNA(Ile) + 140 Leu-tRNA(Leu) + 64 Lys-tRNA(Lys) + 39 Met-tRNA(Met) + 88 Phe-tRNA(Phe) + 64 Pro-tRNA(Pro) + 91 Ser-tRNA(Ser) + 59 Thr-tRNA(Thr) + 18 Trp-tRNA(Trp) + 59 Tyr-tRNA(Tyr) + 85 Val-tRNA(Val) -> 5282 H+ + 5282 phosphate + 2641 ADP + 2641 GDP + 75 tRNA(Ala) + 61 tRNA(Arg) + 75 tRNA(Asn) + 74 tRNA(Asp) + 18 tRNA(Cys) + 41 tRNA(Gln) + 71 tRNA(Glu) + 60 tRNA(Gly) + 29 tRNA(His) + 109 tRNA(Ile) + 140 tRNA(Leu) + 64 tRNA(Lys) + 39 tRNA(Met) + 88 tRNA(Phe) + 64 tRNA(Pro) + 91 tRNA(Ser) + 59 tRNA(Thr) + 18 tRNA(Trp) + 59 tRNA(Tyr) + 85 tRNA(Val) + YIL030C_peptide in the cytoplasm. r_YIL030C_peptide_translation, no gene assigned.
- 1898 H2O + 949 ATP + 949 GTP + 18 Ala-tRNA(Ala) + 15 Arg-tRNA(Arg) + 34 Asn-tRNA(Asn) + 29 Asp-tRNA(Asp) + 6 Cys-tRNA(Cys) + 18 Gln-tRNA(Gln) + 30 Glu-tRNA(Glu) + 29 Gly-tRNA(Gly) + 18 His-tRNA(His) + 28 Ile-tRNA(Ile) + 36 Leu-tRNA(Leu) + 26 Lys-tRNA(Lys) + 10 Met-tRNA(Met) + 29 Phe-tRNA(Phe) + 19 Pro-tRNA(Pro) + 31 Ser-tRNA(Ser) + 32 Thr-tRNA(Thr) + 16 Trp-tRNA(Trp) + 22 Tyr-tRNA(Tyr) + 28 Val-tRNA(Val) -> 1898 H+ + 1898 phosphate + 949 ADP + 949 GDP + 18 tRNA(Ala) + 15 tRNA(Arg) + 34 tRNA(Asn) + 29 tRNA(Asp) + 6 tRNA(Cys) + 18 tRNA(Gln) + 30 tRNA(Glu) + 29 tRNA(Gly) + 18 tRNA(His) + 28 tRNA(Ile) + 36 tRNA(Leu) + 26 tRNA(Lys) + 10 tRNA(Met) + 29 tRNA(Phe) + 19 tRNA(Pro) + 31 tRNA(Ser) + 32 tRNA(Thr) + 16 tRNA(Trp) + 22 tRNA(Tyr) + 28 tRNA(Val) + YIL039W_peptide in the cytoplasm. r_YIL039W_peptide_translation, no gene assigned.
- 3226 H2O + 1613 ATP + 1613 GTP + 35 Ala-tRNA(Ala) + 32 Arg-tRNA(Arg) + 39 Asn-tRNA(Asn) + 56 Asp-tRNA(Asp) + 9 Cys-tRNA(Cys) + 36 Gln-tRNA(Gln) + 76 Glu-tRNA(Glu) + 30 Gly-tRNA(Gly) + 12 His-tRNA(His) + 68 Ile-tRNA(Ile) + 83 Leu-tRNA(Leu) + 68 Lys-tRNA(Lys) + 22 Met-tRNA(Met) + 42 Phe-tRNA(Phe) + 18 Pro-tRNA(Pro) + 52 Ser-tRNA(Ser) + 42 Thr-tRNA(Thr) + 7 Trp-tRNA(Trp) + 30 Tyr-tRNA(Tyr) + 49 Val-tRNA(Val) -> 3226 H+ + 3226 phosphate + 1613 ADP + 1613 GDP + 35 tRNA(Ala) + 32 tRNA(Arg) + 39 tRNA(Asn) + 56 tRNA(Asp) + 9 tRNA(Cys) + 36 tRNA(Gln) + 76 tRNA(Glu) + 30 tRNA(Gly) + 12 tRNA(His) + 68 tRNA(Ile) + 83 tRNA(Leu) + 68 tRNA(Lys) + 22 tRNA(Met) + 42 tRNA(Phe) + 18 tRNA(Pro) + 52 tRNA(Ser) + 42 tRNA(Thr) + 7 tRNA(Trp) + 30 tRNA(Tyr) + 49 tRNA(Val) + YIL068C_peptide in the cytoplasm. r_YIL068C_peptide_translation, no gene assigned.
- 1190 H2O + 595 ATP + 595 GTP + 20 Ala-tRNA(Ala) + 2 Arg-tRNA(Arg) + 23 Asn-tRNA(Asn) + 20 Asp-tRNA(Asp) + 2 Cys-tRNA(Cys) + 19 Gln-tRNA(Gln) + 26 Glu-tRNA(Glu) + 10 Gly-tRNA(Gly) + 5 His-tRNA(His) + 15 Ile-tRNA(Ile) + 45 Leu-tRNA(Leu) + 20 Lys-tRNA(Lys) + 4 Met-tRNA(Met) + 12 Phe-tRNA(Phe) + 4 Pro-tRNA(Pro) + 14 Ser-tRNA(Ser) + 25 Thr-tRNA(Thr) + Trp-tRNA(Trp) + 17 Tyr-tRNA(Tyr) + 13 Val-tRNA(Val) -> 1190 H+ + 1190 phosphate + 595 ADP + 595 GDP + 20 tRNA(Ala) + 2 tRNA(Arg) + 23 tRNA(Asn) + 20 tRNA(Asp) + 2 tRNA(Cys) + 19 tRNA(Gln) + 26 tRNA(Glu) + 10 tRNA(Gly) + 5 tRNA(His) + 15 tRNA(Ile) + 45 tRNA(Leu) + 20 tRNA(Lys) + 4 tRNA(Met) + 12 tRNA(Phe) + 4 tRNA(Pro) + 14 tRNA(Ser) + 25 tRNA(Thr) + tRNA(Trp) + 17 tRNA(Tyr) + 13 tRNA(Val) + YIL076W_peptide in the cytoplasm. r_YIL076W_peptide_translation, no gene assigned.
- 3710 H2O + 1855 ATP + 1855 GTP + 66 Ala-tRNA(Ala) + 46 Arg-tRNA(Arg) + 56 Asn-tRNA(Asn) + 52 Asp-tRNA(Asp) + 14 Cys-tRNA(Cys) + 58 Gln-tRNA(Gln) + 41 Glu-tRNA(Glu) + 41 Gly-tRNA(Gly) + 18 His-tRNA(His) + 57 Ile-tRNA(Ile) + 93 Leu-tRNA(Leu) + 34 Lys-tRNA(Lys) + 38 Met-tRNA(Met) + 35 Phe-tRNA(Phe) + 69 Pro-tRNA(Pro) + 74 Ser-tRNA(Ser) + 44 Thr-tRNA(Thr) + 3 Trp-tRNA(Trp) + 34 Tyr-tRNA(Tyr) + 54 Val-tRNA(Val) -> 3710 H+ + 3710 phosphate + 1855 ADP + 1855 GDP + 66 tRNA(Ala) + 46 tRNA(Arg) + 56 tRNA(Asn) + 52 tRNA(Asp) + 14 tRNA(Cys) + 58 tRNA(Gln) + 41 tRNA(Glu) + 41 tRNA(Gly) + 18 tRNA(His) + 57 tRNA(Ile) + 93 tRNA(Leu) + 34 tRNA(Lys) + 38 tRNA(Met) + 35 tRNA(Phe) + 69 tRNA(Pro) + 74 tRNA(Ser) + 44 tRNA(Thr) + 3 tRNA(Trp) + 34 tRNA(Tyr) + 54 tRNA(Val) + YIL109C_peptide in the cytoplasm. r_YIL109C_peptide_translation, no gene assigned.
- 674 H2O + 337 ATP + 337 GTP + 12 Ala-tRNA(Ala) + 5 Arg-tRNA(Arg) + 14 Asn-tRNA(Asn) + 5 Asp-tRNA(Asp) + Cys-tRNA(Cys) + 8 Gln-tRNA(Gln) + 7 Glu-tRNA(Glu) + 14 Gly-tRNA(Gly) + 3 His-tRNA(His) + 11 Ile-tRNA(Ile) + 21 Leu-tRNA(Leu) + 11 Lys-tRNA(Lys) + 5 Met-tRNA(Met) + 10 Phe-tRNA(Phe) + 4 Pro-tRNA(Pro) + 9 Ser-tRNA(Ser) + 5 Thr-tRNA(Thr) + 3 Trp-tRNA(Trp) + 7 Tyr-tRNA(Tyr) + 13 Val-tRNA(Val) -> 674 H+ + 674 phosphate + 337 ADP + 337 GDP + 12 tRNA(Ala) + 5 tRNA(Arg) + 14 tRNA(Asn) + 5 tRNA(Asp) + tRNA(Cys) + 8 tRNA(Gln) + 7 tRNA(Glu) + 14 tRNA(Gly) + 3 tRNA(His) + 11 tRNA(Ile) + 21 tRNA(Leu) + 11 tRNA(Lys) + 5 tRNA(Met) + 10 tRNA(Phe) + 4 tRNA(Pro) + 9 tRNA(Ser) + 5 tRNA(Thr) + 3 tRNA(Trp) + 7 tRNA(Tyr) + 13 tRNA(Val) + YIR022W_peptide in the cytoplasm. r_YIR022W_peptide_translation, no gene assigned.
- 1910 H2O + 955 ATP + 955 GTP + 27 Ala-tRNA(Ala) + 13 Arg-tRNA(Arg) + 31 Asn-tRNA(Asn) + 20 Asp-tRNA(Asp) + 2 Cys-tRNA(Cys) + 15 Gln-tRNA(Gln) + 33 Glu-tRNA(Glu) + 23 Gly-tRNA(Gly) + 11 His-tRNA(His) + 31 Ile-tRNA(Ile) + 39 Leu-tRNA(Leu) + 21 Lys-tRNA(Lys) + 8 Met-tRNA(Met) + 38 Phe-tRNA(Phe) + 25 Pro-tRNA(Pro) + 47 Ser-tRNA(Ser) + 32 Thr-tRNA(Thr) + 9 Trp-tRNA(Trp) + 21 Tyr-tRNA(Tyr) + 31 Val-tRNA(Val) -> 1910 H+ + 1910 phosphate + 955 ADP + 955 GDP + 27 tRNA(Ala) + 13 tRNA(Arg) + 31 tRNA(Asn) + 20 tRNA(Asp) + 2 tRNA(Cys) + 15 tRNA(Gln) + 33 tRNA(Glu) + 23 tRNA(Gly) + 11 tRNA(His) + 31 tRNA(Ile) + 39 tRNA(Leu) + 21 tRNA(Lys) + 8 tRNA(Met) + 38 tRNA(Phe) + 25 tRNA(Pro) + 47 tRNA(Ser) + 32 tRNA(Thr) + 9 tRNA(Trp) + 21 tRNA(Tyr) + 31 tRNA(Val) + YJL002C_peptide in the cytoplasm. r_YJL002C_peptide_translation, no gene assigned.
- 782 H2O + 391 ATP + 391 GTP + 11 Ala-tRNA(Ala) + 5 Arg-tRNA(Arg) + 14 Asn-tRNA(Asn) + 11 Asp-tRNA(Asp) + 2 Cys-tRNA(Cys) + 14 Gln-tRNA(Gln) + 16 Glu-tRNA(Glu) + 8 Gly-tRNA(Gly) + His-tRNA(His) + 14 Ile-tRNA(Ile) + 23 Leu-tRNA(Leu) + 8 Lys-tRNA(Lys) + 3 Met-tRNA(Met) + 12 Phe-tRNA(Phe) + 5 Pro-tRNA(Pro) + 14 Ser-tRNA(Ser) + 12 Thr-tRNA(Thr) + 2 Trp-tRNA(Trp) + 5 Tyr-tRNA(Tyr) + 15 Val-tRNA(Val) -> 782 H+ + 782 phosphate + 391 ADP + 391 GDP + 11 tRNA(Ala) + 5 tRNA(Arg) + 14 tRNA(Asn) + 11 tRNA(Asp) + 2 tRNA(Cys) + 14 tRNA(Gln) + 16 tRNA(Glu) + 8 tRNA(Gly) + tRNA(His) + 14 tRNA(Ile) + 23 tRNA(Leu) + 8 tRNA(Lys) + 3 tRNA(Met) + 12 tRNA(Phe) + 5 tRNA(Pro) + 14 tRNA(Ser) + 12 tRNA(Thr) + 2 tRNA(Trp) + 5 tRNA(Tyr) + 15 tRNA(Val) + YJL024C_peptide in the cytoplasm. r_YJL024C_peptide_translation, no gene assigned.
- 2734 H2O + 1367 ATP + 1367 GTP + 57 Ala-tRNA(Ala) + 20 Arg-tRNA(Arg) + 34 Asn-tRNA(Asn) + 59 Asp-tRNA(Asp) + Cys-tRNA(Cys) + 21 Gln-tRNA(Gln) + 55 Glu-tRNA(Glu) + 53 Gly-tRNA(Gly) + 8 His-tRNA(His) + 43 Ile-tRNA(Ile) + 62 Leu-tRNA(Leu) + 60 Lys-tRNA(Lys) + 10 Met-tRNA(Met) + 25 Phe-tRNA(Phe) + 20 Pro-tRNA(Pro) + 39 Ser-tRNA(Ser) + 40 Thr-tRNA(Thr) + Trp-tRNA(Trp) + 18 Tyr-tRNA(Tyr) + 57 Val-tRNA(Val) -> 2734 H+ + 2734 phosphate + 1367 ADP + 1367 GDP + 57 tRNA(Ala) + 20 tRNA(Arg) + 34 tRNA(Asn) + 59 tRNA(Asp) + tRNA(Cys) + 21 tRNA(Gln) + 55 tRNA(Glu) + 53 tRNA(Gly) + 8 tRNA(His) + 43 tRNA(Ile) + 62 tRNA(Leu) + 60 tRNA(Lys) + 10 tRNA(Met) + 25 tRNA(Phe) + 20 tRNA(Pro) + 39 tRNA(Ser) + 40 tRNA(Thr) + tRNA(Trp) + 18 tRNA(Tyr) + 57 tRNA(Val) + YJL034W_peptide in the cytoplasm. r_YJL034W_peptide_translation, no gene assigned.
- 2498 H2O + 1249 ATP + 1249 GTP + 31 Ala-tRNA(Ala) + 25 Arg-tRNA(Arg) + 43 Asn-tRNA(Asn) + 32 Asp-tRNA(Asp) + 5 Cys-tRNA(Cys) + 32 Gln-tRNA(Gln) + 48 Glu-tRNA(Glu) + 22 Gly-tRNA(Gly) + 9 His-tRNA(His) + 46 Ile-tRNA(Ile) + 71 Leu-tRNA(Leu) + 55 Lys-tRNA(Lys) + 15 Met-tRNA(Met) + 26 Phe-tRNA(Phe) + 19 Pro-tRNA(Pro) + 59 Ser-tRNA(Ser) + 29 Thr-tRNA(Thr) + 4 Trp-tRNA(Trp) + 22 Tyr-tRNA(Tyr) + 31 Val-tRNA(Val) -> 2498 H+ + 2498 phosphate + 1249 ADP + 1249 GDP + 31 tRNA(Ala) + 25 tRNA(Arg) + 43 tRNA(Asn) + 32 tRNA(Asp) + 5 tRNA(Cys) + 32 tRNA(Gln) + 48 tRNA(Glu) + 22 tRNA(Gly) + 9 tRNA(His) + 46 tRNA(Ile) + 71 tRNA(Leu) + 55 tRNA(Lys) + 15 tRNA(Met) + 26 tRNA(Phe) + 19 tRNA(Pro) + 59 tRNA(Ser) + 29 tRNA(Thr) + 4 tRNA(Trp) + 22 tRNA(Tyr) + 31 tRNA(Val) + YJL085W_peptide in the cytoplasm. r_YJL085W_peptide_translation, no gene assigned.
- 1694 H2O + 847 ATP + 847 GTP + 30 Ala-tRNA(Ala) + 16 Arg-tRNA(Arg) + 23 Asn-tRNA(Asn) + 24 Asp-tRNA(Asp) + 3 Cys-tRNA(Cys) + 16 Gln-tRNA(Gln) + 20 Glu-tRNA(Glu) + 23 Gly-tRNA(Gly) + 14 His-tRNA(His) + 34 Ile-tRNA(Ile) + 42 Leu-tRNA(Leu) + 31 Lys-tRNA(Lys) + 7 Met-tRNA(Met) + 19 Phe-tRNA(Phe) + 18 Pro-tRNA(Pro) + 32 Ser-tRNA(Ser) + 17 Thr-tRNA(Thr) + 4 Trp-tRNA(Trp) + 24 Tyr-tRNA(Tyr) + 26 Val-tRNA(Val) -> 1694 H+ + 1694 phosphate + 847 ADP + 847 GDP + 30 tRNA(Ala) + 16 tRNA(Arg) + 23 tRNA(Asn) + 24 tRNA(Asp) + 3 tRNA(Cys) + 16 tRNA(Gln) + 20 tRNA(Glu) + 23 tRNA(Gly) + 14 tRNA(His) + 34 tRNA(Ile) + 42 tRNA(Leu) + 31 tRNA(Lys) + 7 tRNA(Met) + 19 tRNA(Phe) + 18 tRNA(Pro) + 32 tRNA(Ser) + 17 tRNA(Thr) + 4 tRNA(Trp) + 24 tRNA(Tyr) + 26 tRNA(Val) + YJL183W_peptide in the cytoplasm. r_YJL183W_peptide_translation, no gene assigned.
- 2350 H2O + 1175 ATP + 1175 GTP + 26 Ala-tRNA(Ala) + 21 Arg-tRNA(Arg) + 34 Asn-tRNA(Asn) + 45 Asp-tRNA(Asp) + 7 Cys-tRNA(Cys) + 19 Gln-tRNA(Gln) + 26 Glu-tRNA(Glu) + 33 Gly-tRNA(Gly) + 17 His-tRNA(His) + 32 Ile-tRNA(Ile) + 56 Leu-tRNA(Leu) + 45 Lys-tRNA(Lys) + 13 Met-tRNA(Met) + 40 Phe-tRNA(Phe) + 26 Pro-tRNA(Pro) + 45 Ser-tRNA(Ser) + 32 Thr-tRNA(Thr) + 7 Trp-tRNA(Trp) + 29 Tyr-tRNA(Tyr) + 34 Val-tRNA(Val) -> 2350 H+ + 2350 phosphate + 1175 ADP + 1175 GDP + 26 tRNA(Ala) + 21 tRNA(Arg) + 34 tRNA(Asn) + 45 tRNA(Asp) + 7 tRNA(Cys) + 19 tRNA(Gln) + 26 tRNA(Glu) + 33 tRNA(Gly) + 17 tRNA(His) + 32 tRNA(Ile) + 56 tRNA(Leu) + 45 tRNA(Lys) + 13 tRNA(Met) + 40 tRNA(Phe) + 26 tRNA(Pro) + 45 tRNA(Ser) + 32 tRNA(Thr) + 7 tRNA(Trp) + 29 tRNA(Tyr) + 34 tRNA(Val) + YJL186W_peptide in the cytoplasm. r_YJL186W_peptide_translation, no gene assigned.
- 382 H2O + 191 ATP + 191 GTP + 6 Ala-tRNA(Ala) + 3 Arg-tRNA(Arg) + 2 Asn-tRNA(Asn) + 4 Asp-tRNA(Asp) + 3 Cys-tRNA(Cys) + 10 Gln-tRNA(Gln) + 3 Glu-tRNA(Glu) + 3 Gly-tRNA(Gly) + 9 Ile-tRNA(Ile) + 12 Leu-tRNA(Leu) + 7 Lys-tRNA(Lys) + 3 Met-tRNA(Met) + 4 Phe-tRNA(Phe) + 5 Pro-tRNA(Pro) + 5 Ser-tRNA(Ser) + 3 Thr-tRNA(Thr) + 2 Trp-tRNA(Trp) + 4 Tyr-tRNA(Tyr) + 7 Val-tRNA(Val) -> 382 H+ + 382 phosphate + 191 ADP + 191 GDP + 6 tRNA(Ala) + 3 tRNA(Arg) + 2 tRNA(Asn) + 4 tRNA(Asp) + 3 tRNA(Cys) + 10 tRNA(Gln) + 3 tRNA(Glu) + 3 tRNA(Gly) + 9 tRNA(Ile) + 12 tRNA(Leu) + 7 tRNA(Lys) + 3 tRNA(Met) + 4 tRNA(Phe) + 5 tRNA(Pro) + 5 tRNA(Ser) + 3 tRNA(Thr) + 2 tRNA(Trp) + 4 tRNA(Tyr) + 7 tRNA(Val) + YJR010C_A_peptide in the cytoplasm. r_YJR010C_A_peptide_translation, no gene assigned.
- 5638 H2O + 2819 ATP + 2819 GTP + 69 Ala-tRNA(Ala) + 49 Arg-tRNA(Arg) + 82 Asn-tRNA(Asn) + 101 Asp-tRNA(Asp) + 16 Cys-tRNA(Cys) + 58 Gln-tRNA(Gln) + 99 Glu-tRNA(Glu) + 45 Gly-tRNA(Gly) + 19 His-tRNA(His) + 127 Ile-tRNA(Ile) + 175 Leu-tRNA(Leu) + 92 Lys-tRNA(Lys) + 26 Met-tRNA(Met) + 73 Phe-tRNA(Phe) + 45 Pro-tRNA(Pro) + 134 Ser-tRNA(Ser) + 76 Thr-tRNA(Thr) + 8 Trp-tRNA(Trp) + 35 Tyr-tRNA(Tyr) + 80 Val-tRNA(Val) -> 5638 H+ + 5638 phosphate + 2819 ADP + 2819 GDP + 69 tRNA(Ala) + 49 tRNA(Arg) + 82 tRNA(Asn) + 101 tRNA(Asp) + 16 tRNA(Cys) + 58 tRNA(Gln) + 99 tRNA(Glu) + 45 tRNA(Gly) + 19 tRNA(His) + 127 tRNA(Ile) + 175 tRNA(Leu) + 92 tRNA(Lys) + 26 tRNA(Met) + 73 tRNA(Phe) + 45 tRNA(Pro) + 134 tRNA(Ser) + 76 tRNA(Thr) + 8 tRNA(Trp) + 35 tRNA(Tyr) + 80 tRNA(Val) + YJR031C_peptide in the cytoplasm. r_YJR031C_peptide_translation, no gene assigned.
- 1590 H2O + 795 ATP + 795 GTP + 20 Ala-tRNA(Ala) + 20 Arg-tRNA(Arg) + 22 Asn-tRNA(Asn) + 24 Asp-tRNA(Asp) + Cys-tRNA(Cys) + 25 Gln-tRNA(Gln) + 22 Glu-tRNA(Glu) + 13 Gly-tRNA(Gly) + 13 His-tRNA(His) + 37 Ile-tRNA(Ile) + 35 Leu-tRNA(Leu) + 27 Lys-tRNA(Lys) + 7 Met-tRNA(Met) + 25 Phe-tRNA(Phe) + 21 Pro-tRNA(Pro) + 25 Ser-tRNA(Ser) + 20 Thr-tRNA(Thr) + 10 Trp-tRNA(Trp) + 10 Tyr-tRNA(Tyr) + 20 Val-tRNA(Val) -> 1590 H+ + 1590 phosphate + 795 ADP + 795 GDP + 20 tRNA(Ala) + 20 tRNA(Arg) + 22 tRNA(Asn) + 24 tRNA(Asp) + tRNA(Cys) + 25 tRNA(Gln) + 22 tRNA(Glu) + 13 tRNA(Gly) + 13 tRNA(His) + 37 tRNA(Ile) + 35 tRNA(Leu) + 27 tRNA(Lys) + 7 tRNA(Met) + 25 tRNA(Phe) + 21 tRNA(Pro) + 25 tRNA(Ser) + 20 tRNA(Thr) + 10 tRNA(Trp) + 10 tRNA(Tyr) + 20 tRNA(Val) + YJR075W_peptide in the cytoplasm. r_YJR075W_peptide_translation, no gene assigned.
- 3530 H2O + 1765 ATP + 1765 GTP + 46 Ala-tRNA(Ala) + 39 Arg-tRNA(Arg) + 58 Asn-tRNA(Asn) + 52 Asp-tRNA(Asp) + 3 Cys-tRNA(Cys) + 35 Gln-tRNA(Gln) + 84 Glu-tRNA(Glu) + 41 Gly-tRNA(Gly) + 14 His-tRNA(His) + 63 Ile-tRNA(Ile) + 92 Leu-tRNA(Leu) + 68 Lys-tRNA(Lys) + 16 Met-tRNA(Met) + 41 Phe-tRNA(Phe) + 29 Pro-tRNA(Pro) + 77 Ser-tRNA(Ser) + 51 Thr-tRNA(Thr) + 2 Trp-tRNA(Trp) + 21 Tyr-tRNA(Tyr) + 50 Val-tRNA(Val) -> 3530 H+ + 3530 phosphate + 1765 ADP + 1765 GDP + 46 tRNA(Ala) + 39 tRNA(Arg) + 58 tRNA(Asn) + 52 tRNA(Asp) + 3 tRNA(Cys) + 35 tRNA(Gln) + 84 tRNA(Glu) + 41 tRNA(Gly) + 14 tRNA(His) + 63 tRNA(Ile) + 92 tRNA(Leu) + 68 tRNA(Lys) + 16 tRNA(Met) + 41 tRNA(Phe) + 29 tRNA(Pro) + 77 tRNA(Ser) + 51 tRNA(Thr) + 2 tRNA(Trp) + 21 tRNA(Tyr) + 50 tRNA(Val) + YKL073W_peptide in the cytoplasm. r_YKL073W_peptide_translation, no gene assigned.
- 674 H2O + 337 ATP + 337 GTP + 10 Ala-tRNA(Ala) + 5 Arg-tRNA(Arg) + 16 Asn-tRNA(Asn) + 6 Asp-tRNA(Asp) + 6 Gln-tRNA(Gln) + 5 Glu-tRNA(Glu) + 7 Gly-tRNA(Gly) + 2 His-tRNA(His) + 11 Ile-tRNA(Ile) + 9 Leu-tRNA(Leu) + 32 Lys-tRNA(Lys) + 2 Met-tRNA(Met) + 4 Phe-tRNA(Phe) + 8 Pro-tRNA(Pro) + 19 Ser-tRNA(Ser) + 13 Thr-tRNA(Thr) + 3 Tyr-tRNA(Tyr) + 10 Val-tRNA(Val) -> 674 H+ + 674 phosphate + 337 ADP + 337 GDP + 10 tRNA(Ala) + 5 tRNA(Arg) + 16 tRNA(Asn) + 6 tRNA(Asp) + 6 tRNA(Gln) + 5 tRNA(Glu) + 7 tRNA(Gly) + 2 tRNA(His) + 11 tRNA(Ile) + 9 tRNA(Leu) + 32 tRNA(Lys) + 2 tRNA(Met) + 4 tRNA(Phe) + 8 tRNA(Pro) + 19 tRNA(Ser) + 13 tRNA(Thr) + 3 tRNA(Tyr) + 10 tRNA(Val) + YKL122C_peptide in the cytoplasm. r_YKL122C_peptide_translation, no gene assigned.
- 2910 H2O + 1455 ATP + 1455 GTP + 41 Ala-tRNA(Ala) + 26 Arg-tRNA(Arg) + 43 Asn-tRNA(Asn) + 52 Asp-tRNA(Asp) + 14 Cys-tRNA(Cys) + 31 Gln-tRNA(Gln) + 47 Glu-tRNA(Glu) + 24 Gly-tRNA(Gly) + 11 His-tRNA(His) + 54 Ile-tRNA(Ile) + 99 Leu-tRNA(Leu) + 50 Lys-tRNA(Lys) + 25 Met-tRNA(Met) + 20 Phe-tRNA(Phe) + 27 Pro-tRNA(Pro) + 51 Ser-tRNA(Ser) + 39 Thr-tRNA(Thr) + 4 Trp-tRNA(Trp) + 19 Tyr-tRNA(Tyr) + 50 Val-tRNA(Val) -> 2910 H+ + 2910 phosphate + 1455 ADP + 1455 GDP + 41 tRNA(Ala) + 26 tRNA(Arg) + 43 tRNA(Asn) + 52 tRNA(Asp) + 14 tRNA(Cys) + 31 tRNA(Gln) + 47 tRNA(Glu) + 24 tRNA(Gly) + 11 tRNA(His) + 54 tRNA(Ile) + 99 tRNA(Leu) + 50 tRNA(Lys) + 25 tRNA(Met) + 20 tRNA(Phe) + 27 tRNA(Pro) + 51 tRNA(Ser) + 39 tRNA(Thr) + 4 tRNA(Trp) + 19 tRNA(Tyr) + 50 tRNA(Val) + YKL135C_peptide in the cytoplasm. r_YKL135C_peptide_translation, no gene assigned.
- 982 H2O + 491 ATP + 491 GTP + 16 Ala-tRNA(Ala) + 9 Arg-tRNA(Arg) + 9 Asn-tRNA(Asn) + 14 Asp-tRNA(Asp) + 3 Cys-tRNA(Cys) + 8 Gln-tRNA(Gln) + 17 Glu-tRNA(Glu) + 11 Gly-tRNA(Gly) + His-tRNA(His) + 22 Ile-tRNA(Ile) + 26 Leu-tRNA(Leu) + 23 Lys-tRNA(Lys) + 3 Met-tRNA(Met) + 8 Phe-tRNA(Phe) + 8 Pro-tRNA(Pro) + 24 Ser-tRNA(Ser) + 19 Thr-tRNA(Thr) + 2 Trp-tRNA(Trp) + 5 Tyr-tRNA(Tyr) + 17 Val-tRNA(Val) -> 982 H+ + 982 phosphate + 491 ADP + 491 GDP + 16 tRNA(Ala) + 9 tRNA(Arg) + 9 tRNA(Asn) + 14 tRNA(Asp) + 3 tRNA(Cys) + 8 tRNA(Gln) + 17 tRNA(Glu) + 11 tRNA(Gly) + tRNA(His) + 22 tRNA(Ile) + 26 tRNA(Leu) + 23 tRNA(Lys) + 3 tRNA(Met) + 8 tRNA(Phe) + 8 tRNA(Pro) + 24 tRNA(Ser) + 19 tRNA(Thr) + 2 tRNA(Trp) + 5 tRNA(Tyr) + 17 tRNA(Val) + YKL154W_peptide in the cytoplasm. r_YKL154W_peptide_translation, no gene assigned.
- 4102 H2O + 2051 ATP + 2051 GTP + 58 Ala-tRNA(Ala) + 33 Arg-tRNA(Arg) + 61 Asn-tRNA(Asn) + 81 Asp-tRNA(Asp) + 10 Cys-tRNA(Cys) + 34 Gln-tRNA(Gln) + 71 Glu-tRNA(Glu) + 66 Gly-tRNA(Gly) + 16 His-tRNA(His) + 58 Ile-tRNA(Ile) + 97 Leu-tRNA(Leu) + 79 Lys-tRNA(Lys) + 15 Met-tRNA(Met) + 65 Phe-tRNA(Phe) + 49 Pro-tRNA(Pro) + 73 Ser-tRNA(Ser) + 53 Thr-tRNA(Thr) + 6 Trp-tRNA(Trp) + 25 Tyr-tRNA(Tyr) + 75 Val-tRNA(Val) -> 4102 H+ + 4102 phosphate + 2051 ADP + 2051 GDP + 58 tRNA(Ala) + 33 tRNA(Arg) + 61 tRNA(Asn) + 81 tRNA(Asp) + 10 tRNA(Cys) + 34 tRNA(Gln) + 71 tRNA(Glu) + 66 tRNA(Gly) + 16 tRNA(His) + 58 tRNA(Ile) + 97 tRNA(Leu) + 79 tRNA(Lys) + 15 tRNA(Met) + 65 tRNA(Phe) + 49 tRNA(Pro) + 73 tRNA(Ser) + 53 tRNA(Thr) + 6 tRNA(Trp) + 25 tRNA(Tyr) + 75 tRNA(Val) + YKL210W_peptide in the cytoplasm. r_YKL210W_peptide_translation, no gene assigned.
- 2822 H2O + 1411 ATP + 1411 GTP + 36 Ala-tRNA(Ala) + 31 Arg-tRNA(Arg) + 31 Asn-tRNA(Asn) + 41 Asp-tRNA(Asp) + 2 Cys-tRNA(Cys) + 31 Gln-tRNA(Gln) + 53 Glu-tRNA(Glu) + 39 Gly-tRNA(Gly) + 13 His-tRNA(His) + 60 Ile-tRNA(Ile) + 70 Leu-tRNA(Leu) + 64 Lys-tRNA(Lys) + 15 Met-tRNA(Met) + 22 Phe-tRNA(Phe) + 38 Pro-tRNA(Pro) + 55 Ser-tRNA(Ser) + 40 Thr-tRNA(Thr) + Trp-tRNA(Trp) + 17 Tyr-tRNA(Tyr) + 46 Val-tRNA(Val) -> 2822 H+ + 2822 phosphate + 1411 ADP + 1411 GDP + 36 tRNA(Ala) + 31 tRNA(Arg) + 31 tRNA(Asn) + 41 tRNA(Asp) + 2 tRNA(Cys) + 31 tRNA(Gln) + 53 tRNA(Glu) + 39 tRNA(Gly) + 13 tRNA(His) + 60 tRNA(Ile) + 70 tRNA(Leu) + 64 tRNA(Lys) + 15 tRNA(Met) + 22 tRNA(Phe) + 38 tRNA(Pro) + 55 tRNA(Ser) + 40 tRNA(Thr) + tRNA(Trp) + 17 tRNA(Tyr) + 46 tRNA(Val) + YKR001C_peptide in the cytoplasm. r_YKR001C_peptide_translation, no gene assigned.
- 778 H2O + 389 ATP + 389 GTP + 7 Ala-tRNA(Ala) + 7 Arg-tRNA(Arg) + 13 Asn-tRNA(Asn) + 14 Asp-tRNA(Asp) + 6 Cys-tRNA(Cys) + 5 Gln-tRNA(Gln) + 14 Glu-tRNA(Glu) + 8 Gly-tRNA(Gly) + 2 His-tRNA(His) + 15 Ile-tRNA(Ile) + 23 Leu-tRNA(Leu) + 14 Lys-tRNA(Lys) + 7 Met-tRNA(Met) + 8 Phe-tRNA(Phe) + 5 Pro-tRNA(Pro) + 14 Ser-tRNA(Ser) + 12 Thr-tRNA(Thr) + 4 Trp-tRNA(Trp) + 5 Tyr-tRNA(Tyr) + 11 Val-tRNA(Val) -> 778 H+ + 778 phosphate + 389 ADP + 389 GDP + 7 tRNA(Ala) + 7 tRNA(Arg) + 13 tRNA(Asn) + 14 tRNA(Asp) + 6 tRNA(Cys) + 5 tRNA(Gln) + 14 tRNA(Glu) + 8 tRNA(Gly) + 2 tRNA(His) + 15 tRNA(Ile) + 23 tRNA(Leu) + 14 tRNA(Lys) + 7 tRNA(Met) + 8 tRNA(Phe) + 5 tRNA(Pro) + 14 tRNA(Ser) + 12 tRNA(Thr) + 4 tRNA(Trp) + 5 tRNA(Tyr) + 11 tRNA(Val) + YKR068C_peptide in the cytoplasm. r_YKR068C_peptide_translation, no gene assigned.
- 742 H2O + 371 ATP + 371 GTP + 6 Ala-tRNA(Ala) + 5 Arg-tRNA(Arg) + 18 Asn-tRNA(Asn) + 11 Asp-tRNA(Asp) + 7 Gln-tRNA(Gln) + 8 Glu-tRNA(Glu) + 8 Gly-tRNA(Gly) + His-tRNA(His) + 12 Ile-tRNA(Ile) + 12 Leu-tRNA(Leu) + 16 Lys-tRNA(Lys) + 6 Met-tRNA(Met) + 13 Phe-tRNA(Phe) + 3 Pro-tRNA(Pro) + 14 Ser-tRNA(Ser) + 13 Thr-tRNA(Thr) + 5 Trp-tRNA(Trp) + 8 Tyr-tRNA(Tyr) + 19 Val-tRNA(Val) -> 742 H+ + 742 phosphate + 371 ADP + 371 GDP + 6 tRNA(Ala) + 5 tRNA(Arg) + 18 tRNA(Asn) + 11 tRNA(Asp) + 7 tRNA(Gln) + 8 tRNA(Glu) + 8 tRNA(Gly) + tRNA(His) + 12 tRNA(Ile) + 12 tRNA(Leu) + 16 tRNA(Lys) + 6 tRNA(Met) + 13 tRNA(Phe) + 3 tRNA(Pro) + 14 tRNA(Ser) + 13 tRNA(Thr) + 5 tRNA(Trp) + 8 tRNA(Tyr) + 19 tRNA(Val) + YLR066W_peptide in the cytoplasm. r_YLR066W_peptide_translation, no gene assigned.
- 982 H2O + 491 ATP + 491 GTP + 15 Ala-tRNA(Ala) + 10 Arg-tRNA(Arg) + 20 Asn-tRNA(Asn) + 10 Asp-tRNA(Asp) + 18 Gln-tRNA(Gln) + 16 Glu-tRNA(Glu) + 16 Gly-tRNA(Gly) + 4 His-tRNA(His) + 14 Ile-tRNA(Ile) + 26 Leu-tRNA(Leu) + 19 Lys-tRNA(Lys) + 6 Met-tRNA(Met) + 10 Phe-tRNA(Phe) + 4 Pro-tRNA(Pro) + 21 Ser-tRNA(Ser) + 13 Thr-tRNA(Thr) + 2 Trp-tRNA(Trp) + 8 Tyr-tRNA(Tyr) + 13 Val-tRNA(Val) -> 982 H+ + 982 phosphate + 491 ADP + 491 GDP + 15 tRNA(Ala) + 10 tRNA(Arg) + 20 tRNA(Asn) + 10 tRNA(Asp) + 18 tRNA(Gln) + 16 tRNA(Glu) + 16 tRNA(Gly) + 4 tRNA(His) + 14 tRNA(Ile) + 26 tRNA(Leu) + 19 tRNA(Lys) + 6 tRNA(Met) + 10 tRNA(Phe) + 4 tRNA(Pro) + 21 tRNA(Ser) + 13 tRNA(Thr) + 2 tRNA(Trp) + 8 tRNA(Tyr) + 13 tRNA(Val) + YLR078C_peptide in the cytoplasm. r_YLR078C_peptide_translation, no gene assigned.
- 2462 H2O + 1231 ATP + 1231 GTP + 41 Ala-tRNA(Ala) + 23 Arg-tRNA(Arg) + 32 Asn-tRNA(Asn) + 19 Asp-tRNA(Asp) + 6 Cys-tRNA(Cys) + 16 Gln-tRNA(Gln) + 36 Glu-tRNA(Glu) + 31 Gly-tRNA(Gly) + 13 His-tRNA(His) + 48 Ile-tRNA(Ile) + 78 Leu-tRNA(Leu) + 23 Lys-tRNA(Lys) + 20 Met-tRNA(Met) + 40 Phe-tRNA(Phe) + 24 Pro-tRNA(Pro) + 66 Ser-tRNA(Ser) + 27 Thr-tRNA(Thr) + 15 Trp-tRNA(Trp) + 18 Tyr-tRNA(Tyr) + 39 Val-tRNA(Val) -> 2462 H+ + 2462 phosphate + 1231 ADP + 1231 GDP + 41 tRNA(Ala) + 23 tRNA(Arg) + 32 tRNA(Asn) + 19 tRNA(Asp) + 6 tRNA(Cys) + 16 tRNA(Gln) + 36 tRNA(Glu) + 31 tRNA(Gly) + 13 tRNA(His) + 48 tRNA(Ile) + 78 tRNA(Leu) + 23 tRNA(Lys) + 20 tRNA(Met) + 40 tRNA(Phe) + 24 tRNA(Pro) + 66 tRNA(Ser) + 27 tRNA(Thr) + 15 tRNA(Trp) + 18 tRNA(Tyr) + 39 tRNA(Val) + YLR088W_peptide in the cytoplasm. r_YLR088W_peptide_translation, no gene assigned.
- 3490 H2O + 1745 ATP + 1745 GTP + 29 Ala-tRNA(Ala) + 26 Arg-tRNA(Arg) + 73 Asn-tRNA(Asn) + 51 Asp-tRNA(Asp) + 4 Cys-tRNA(Cys) + 37 Gln-tRNA(Gln) + 62 Glu-tRNA(Glu) + 21 Gly-tRNA(Gly) + 17 His-tRNA(His) + 79 Ile-tRNA(Ile) + 108 Leu-tRNA(Leu) + 75 Lys-tRNA(Lys) + 16 Met-tRNA(Met) + 47 Phe-tRNA(Phe) + 16 Pro-tRNA(Pro) + 79 Ser-tRNA(Ser) + 51 Thr-tRNA(Thr) + 5 Trp-tRNA(Trp) + 25 Tyr-tRNA(Tyr) + 51 Val-tRNA(Val) -> 3490 H+ + 3490 phosphate + 1745 ADP + 1745 GDP + 29 tRNA(Ala) + 26 tRNA(Arg) + 73 tRNA(Asn) + 51 tRNA(Asp) + 4 tRNA(Cys) + 37 tRNA(Gln) + 62 tRNA(Glu) + 21 tRNA(Gly) + 17 tRNA(His) + 79 tRNA(Ile) + 108 tRNA(Leu) + 75 tRNA(Lys) + 16 tRNA(Met) + 47 tRNA(Phe) + 16 tRNA(Pro) + 79 tRNA(Ser) + 51 tRNA(Thr) + 5 tRNA(Trp) + 25 tRNA(Tyr) + 51 tRNA(Val) + YLR166C_peptide in the cytoplasm. r_YLR166C_peptide_translation, no gene assigned.
- 630 H2O + 315 ATP + 315 GTP + 6 Ala-tRNA(Ala) + 7 Arg-tRNA(Arg) + 8 Asn-tRNA(Asn) + 10 Asp-tRNA(Asp) + 3 Cys-tRNA(Cys) + 2 Gln-tRNA(Gln) + 11 Glu-tRNA(Glu) + 5 Gly-tRNA(Gly) + 4 His-tRNA(His) + 13 Ile-tRNA(Ile) + 16 Leu-tRNA(Leu) + 13 Lys-tRNA(Lys) + 10 Met-tRNA(Met) + 5 Phe-tRNA(Phe) + 3 Pro-tRNA(Pro) + 9 Ser-tRNA(Ser) + 10 Thr-tRNA(Thr) + Trp-tRNA(Trp) + 8 Tyr-tRNA(Tyr) + 13 Val-tRNA(Val) -> 630 H+ + 630 phosphate + 315 ADP + 315 GDP + 6 tRNA(Ala) + 7 tRNA(Arg) + 8 tRNA(Asn) + 10 tRNA(Asp) + 3 tRNA(Cys) + 2 tRNA(Gln) + 11 tRNA(Glu) + 5 tRNA(Gly) + 4 tRNA(His) + 13 tRNA(Ile) + 16 tRNA(Leu) + 13 tRNA(Lys) + 10 tRNA(Met) + 5 tRNA(Phe) + 3 tRNA(Pro) + 9 tRNA(Ser) + 10 tRNA(Thr) + tRNA(Trp) + 8 tRNA(Tyr) + 13 tRNA(Val) + YLR170C_peptide in the cytoplasm. r_YLR170C_peptide_translation, no gene assigned.